Cofactor and Prosthetic Group Biosynthesis in an organism or community that the file does not name
Subsystem of Empty model structure (qLSLab/integrate), a genome-scale metabolic model of an organism or community that the file does not name. It holds 10 reactions and 11 genes.
The model file names no subsystems; reactions are grouped by the subsystem or pathway that their identifiers have in BiGG, VMH, KEGG or MetaCyc, so a group may be only a fragment of its pathway.

- ATPc + cysteinec + glutamatec => ADPc + gammaglutamylcysteinec + Hc + Pic in the cytosol. GCL (EC 6.3.2.2), encoded by G_ENSG00000001084 and G_ENSG00000023909.
- ATPc + gammaglutamylcysteinec + glycinec => ADPc + GSHc + Hc + Pic in the cytosol. GSS (EC 6.3.2.3), encoded by G_ENSG00000100983.
- GSSGc + Hc + NADPHc => 2 GSHc + NADPc in the cytosol. cGSRnadph (EC 1.8.1.7), encoded by G_ENSG00000104687.
- dihydrofolatec + Hc + NADPHc <=> NADPc + THFc in the cytosol. cDHFR2 (EC 1.5.1.3), encoded by G_ENSG00000228716.
- ATPc + FMNc + Hc => FADc + Ppic in the cytosol. FLAD1 (EC 2.7.7.2), encoded by G_ENSG00000160688.
- aspartatec + Hc => bAlac + CO2c in the cytosol. Aspartate 1-decarboxylase (EC 4.1.1.11, 4.1.1.15), encoded by G_ENSG00000128683.
- ATPc + riboflavinc => ADPc + FMNc + Hc in the cytosol. RFK (EC 2.7.1.26), encoded by G_ENSG00000135002.
- isopentenylpPPc <=> Dimethylallyl diphosphate in the cytosol. Isopentenyl-diphosphate D-isomerase (EC 5.3.3.2), encoded by G_ENSG00000067064 or G_ENSG00000148377.
- Dimethylallyl diphosphate + isopentenylpPPc => Geranyl diphosphate + Ppic in the cytosol. Dimethylallyltranstransferase (EC 2.5.1.1), encoded by G_ENSG00000152904.
- Geranyl diphosphate + isopentenylpPPc => farnesylPPc + Ppic in the cytosol. Geranyltranstransferase (EC 2.5.1.10), encoded by G_ENSG00000152904.